# Metabolic pathways - Escherichia coli clone D i14 (part 10 of 10)
KEGG pathway elc01100
Organism: Escherichia coli clone D i14 (Prokaryotes > Bacteria > Enterobacteria > Escherichia)
Projected from a reference pathway through KEGG orthologs, so not all of it need apply to this organism.

Further reactions
- Deoxyuridine <=> Uracil. Deoxyuridine + Orthophosphate <=> Uracil + 2-Deoxy-D-ribose 1-phosphate (R02484, EC 2.4.2.3, 2.4.2.4, 2.4.2.1). Catalysed by uridine phosphorylase: udp; thymidine phosphorylase: deoA; purine-nucleoside phosphorylase: xapA; purine-nucleoside phosphorylase: deoD.
- (R)-Lactaldehyde <=> Methylglyoxal. (R)-Lactaldehyde + NAD+ <=> Methylglyoxal + NADH + H+ (R02527, EC 1.1.1.79). Catalysed by glyoxylate/hydroxypyruvate reductase: ycdW.
- (R)-S-Lactoylglutathione <=> Methylglyoxal. (R)-S-Lactoylglutathione <=> Glutathione + Methylglyoxal (R02530, EC 4.4.1.5). Catalysed by lactoylglutathione lyase: gloA (i14_1866).
- Mannitol <=> D-Mannitol 1-phosphate. Protein N(pi)-phospho-L-histidine + Mannitol <=> Protein histidine + D-Mannitol 1-phosphate (R02704, EC 2.7.1.197). Catalysed by mannitol PTS system EIIA component: cmtB (i14_3237); mannitol PTS system EIICBA or EIICB component: cmtA (i14_3236), mtlA (i14_4081).
- beta-D-Fructose 6-phosphate <=> alpha-D-Glucose 6-phosphate. alpha-D-Glucose 6-phosphate <=> beta-D-Fructose 6-phosphate (R02740, EC 5.3.1.9). Catalysed by glucose-6-phosphate isomerase: pgi.
- 2-Deoxy-D-ribose 1-phosphate <=> 2-Deoxy-D-ribose 5-phosphate (R02749, EC 5.4.2.7). Catalysed by phosphopentomutase: yhfW, deoB.
- 2-Deoxy-D-ribose 5-phosphate <=> D-Glyceraldehyde 3-phosphate. 2-Deoxy-D-ribose 5-phosphate <=> D-Glyceraldehyde 3-phosphate + Acetaldehyde (R01066, EC 4.1.2.4). Catalysed by deoxyribose-phosphate aldolase: deoC (i14_4978).
- 2-Deoxy-D-ribose 5-phosphate <=> Deoxyribose. 2-Deoxy-D-ribose 5-phosphate + ADP <=> Deoxyribose + ATP (R02750, EC 2.7.1.15, 2.7.1.229). Catalysed by ribokinase: i14_0319, rbsK.
- 3-Oxoacyl-[acyl-carrier protein] <=> (3R)-3-Hydroxyacyl-[acyl-carrier protein]. (3R)-3-Hydroxyacyl-[acyl-carrier protein] + NADP+ <=> 3-Oxoacyl-[acyl-carrier protein] + NADPH + H+ (R02767, EC 1.1.1.100). Catalysed by 3-oxoacyl-[acyl-carrier protein] reductase: fabG, i14_1247.
- (3R)-3-Hydroxyacyl-[acyl-carrier protein] <=> trans-2,3-Dehydroacyl-[acyl-carrier protein]. (3R)-3-Hydroxyacyl-[acyl-carrier protein] <=> trans-2,3-Dehydroacyl-[acyl-carrier protein] + H2O (R10208, EC 4.2.1.59). Catalysed by 3-hydroxyacyl-[acyl-carrier protein] dehydratase / trans-2-decenoyl-[acyl-carrier protein] isomerase: fabA; 3-hydroxyacyl-[acyl-carrier-protein] dehydratase: fabZ.
- UDP-N-acetylmuramoyl-L-alanine <=> UDP-N-acetylmuramoyl-L-alanyl-D-glutamate. ATP + UDP-N-acetylmuramoyl-L-alanine + D-Glutamate <=> ADP + Orthophosphate + UDP-N-acetylmuramoyl-L-alanyl-D-glutamate (R02783, EC 6.3.2.9). Catalysed by UDP-N-acetylmuramoylalanine--D-glutamate ligase: murD (i14_0097).
- UDP-N-acetylmuramoyl-L-alanyl-gamma-D-glutamyl-L-lysine <=> UDPMurNAc(oyl-L-Ala-D-gamma-Glu-L-Lys-D-Ala-D-Ala). ATP + UDP-N-acetylmuramoyl-L-alanyl-gamma-D-glutamyl-L-lysine + D-Alanyl-D-alanine <=> ADP + Orthophosphate + UDPMurNAc(oyl-L-Ala-D-gamma-Glu-L-Lys-D-Ala-D-Ala) (R04573, EC 6.3.2.10). Catalysed by UDP-N-acetylmuramoyl-tripeptide--D-alanyl-D-alanine ligase: murF.
- UDPMurNAc(oyl-L-Ala-D-gamma-Glu-L-Lys-D-Ala-D-Ala) <=> MurAc(oyl-L-Ala-D-gamma-Glu-L-Lys-D-Ala-D-Ala)-diphospho-undecaprenol. UDPMurNAc(oyl-L-Ala-D-gamma-Glu-L-Lys-D-Ala-D-Ala) + di-trans,poly-cis-Undecaprenyl phosphate <=> UMP + MurAc(oyl-L-Ala-D-gamma-Glu-L-Lys-D-Ala-D-Ala)-diphospho-undecaprenol (R05629, EC 2.7.8.13). Catalysed by phospho-N-acetylmuramoyl-pentapeptide-transferase: mraY.
- MurAc(oyl-L-Ala-D-gamma-Glu-L-Lys-D-Ala-D-Ala)-diphospho-undecaprenol <=> Undecaprenyl-diphospho-N-acetylmuramoyl-(N-acetylglucosamine)-L-alanyl-gamma-D-glutamyl-L-lysyl-D-alanyl-D-alanine. MurAc(oyl-L-Ala-D-gamma-Glu-L-Lys-D-Ala-D-Ala)-diphospho-undecaprenol + UDP-N-acetyl-alpha-D-glucosamine <=> Undecaprenyl-diphospho-N-acetylmuramoyl-(N-acetylglucosamine)-L-alanyl-gamma-D-glutamyl-L-lysyl-D-alanyl-D-alanine + UDP (R05662, EC 2.4.1.227). Catalysed by UDP-N-acetylglucosamine--N-acetylmuramyl-(pentapeptide) pyrophosphoryl-undecaprenol N-acetylglucosamine transferase: murG.
- XTP <=> Xanthosine 5'-phosphate. XTP + H2O <=> Xanthosine 5'-phosphate + Diphosphate (R02720, EC 3.6.1.66). Catalysed by XTP/dITP diphosphohydrolase: yggV.
- L-Sorbose <=> Sorbose 1-phosphate. Protein N(pi)-phospho-L-histidine + L-Sorbose <=> Protein histidine + Sorbose 1-phosphate (R04076, EC 2.7.1.206). Catalysed by sorbose PTS system EIIA component: i14_4574; sorbose PTS system EIIB component: i14_4573; sorbose PTS system EIIC component: i14_4572; sorbose PTS system EIID component: i14_4571.
- Pantetheine <=> Pantetheine 4'-phosphate. ATP + Pantetheine <=> ADP + Pantetheine 4'-phosphate (R02971, EC 2.7.1.33). Catalysed by type I pantothenate kinase: coaA.
- 3-Mercaptolactate <=> Mercaptopyruvate. 3-Mercaptolactate + NAD+ <=> Mercaptopyruvate + NADH + H+ (R03104, EC 1.1.1.27). Catalysed by L-lactate dehydrogenase: i14_4624.
- UDP-N-acetylmuramoyl-L-alanine <=> UDP-N-acetylmuramate. ATP + UDP-N-acetylmuramate + L-Alanine <=> ADP + Orthophosphate + UDP-N-acetylmuramoyl-L-alanine (R03193, EC 6.3.2.8). Catalysed by UDP-N-acetylmuramate--alanine ligase: murC (i14_0100).
- O-Acetyl-L-homoserine <=> L-Cystathionine. O-Acetyl-L-homoserine + L-Cysteine <=> L-Cystathionine + Acetate (R03217, EC 2.5.1.48). Catalysed by cystathionine gamma-synthase: metB.
- Pseudouridine <=> Pseudouridine 5'-phosphate. ATP + Pseudouridine <=> ADP + Pseudouridine 5'-phosphate (R03315, EC 2.7.1.83). Catalysed by pseudouridine kinase: yeiC (i14_2501).
- (R)-3-(4-Hydroxyphenyl)lactate <=> 3-(4-Hydroxyphenyl)pyruvate. (R)-3-(4-Hydroxyphenyl)lactate + NAD+ <=> 3-(4-Hydroxyphenyl)pyruvate + NADH + H+ (R03337, EC 1.1.1.237). Catalysed by hydroxycarboxylate dehydrogenase B: ybiC.
- (R)-3-(4-Hydroxyphenyl)lactate <=> 3-(4-Hydroxyphenyl)pyruvate. (R)-3-(4-Hydroxyphenyl)lactate + NADP+ <=> 3-(4-Hydroxyphenyl)pyruvate + NADPH + H+ (R03339, EC 1.1.1.237). Catalysed by hydroxycarboxylate dehydrogenase B: ybiC.
- 2',3'-Cyclic AMP <=> 3'-AMP. 2',3'-Cyclic AMP + H2O <=> 3'-AMP (R03537, EC 3.1.4.16). Catalysed by 2',3'-cyclic-nucleotide 2'-phosphodiesterase / 3'-nucleotidase: i14_4815.
- 3'-AMP <=> Adenosine. 3'-AMP + H2O <=> Adenosine + Orthophosphate (R01562, EC 3.1.3.6). Catalysed by 2',3'-cyclic-nucleotide 2'-phosphodiesterase / 3'-nucleotidase: i14_4815; 5'/3'-nucleotidase: surE.
- 2',3'-Cyclic UMP <=> 3'-UMP. 2',3'-Cyclic UMP + H2O <=> 3'-UMP (R03538, EC 3.1.4.16). Catalysed by 2',3'-cyclic-nucleotide 2'-phosphodiesterase / 3'-nucleotidase: i14_4815.
- 3'-UMP <=> Uridine. 3'-UMP + H2O <=> Uridine + Orthophosphate (R01877, EC 3.1.3.6). Catalysed by 2',3'-cyclic-nucleotide 2'-phosphodiesterase / 3'-nucleotidase: i14_4815; 5'/3'-nucleotidase: surE.
- Carbamate <=> Carbamoyl phosphate. ATP + Carbamate <=> ADP + Carbamoyl phosphate (R01395, EC 2.7.2.2, 6.3.5.5). Catalysed by carbamate kinase: i14_0428, arcC, yqeA, i14_4359, i14_4854; carbamoyl-phosphate synthase large subunit: carB; carbamoyl-phosphate synthase small subunit: carA.
- D-Allose <=> D-Allose 6-phosphate. ATP + D-Allose <=> ADP + D-Allose 6-phosphate (R03576, EC 2.7.1.55). Catalysed by allose kinase: yjcT (i14_4673).
- D-Allose 6-phosphate <=> D-Allulose 6-phosphate (R09030, EC 5.3.1.6). Catalysed by ribose 5-phosphate isomerase B: rpiB.
- D-Allulose 6-phosphate <=> D-Fructose 6-phosphate (R09031, EC 5.1.3.-). Catalysed by D-allulose-6-phosphate 3-epimerase: yjcU (i14_4674).
- L-Selenocysteine <=> L-Alanine + Hydrogen selenide. L-Selenocysteine + Reduced acceptor <=> Hydrogen selenide + L-Alanine + Acceptor (R03599, EC 4.4.1.16). Catalysed by cysteine desulfurase / selenocysteine lyase: i14_1897.
- Hydrogen selenide <=> Selenophosphoric acid. ATP + Hydrogen selenide + H2O <=> AMP + Selenophosphoric acid + Orthophosphate (R03595, EC 2.7.9.3). Catalysed by selenide, water dikinase: selD (i14_1986).
- Selenophosphoric acid <=> L-Selenocysteinyl-tRNA(Sec). L-Seryl-tRNA(Sec) + Selenophosphoric acid <=> L-Selenocysteinyl-tRNA(Sec) + Orthophosphate (R08219, EC 2.9.1.1). Catalysed by L-seryl-tRNA(Ser) seleniumtransferase: selA (i14_4077).
- Linoleate <=> Phosphatidylcholine. Phosphatidylcholine + H2O <=> 1-Acyl-sn-glycero-3-phosphocholine + Linoleate (R07064, EC 3.1.1.4). Catalysed by phospholipase A1/A2: pldA.
- Glutaminyl-tRNA <=> L-Glutamine. ATP + L-Glutamine + tRNA(Gln) <=> AMP + Diphosphate + Glutaminyl-tRNA (R03652, EC 6.1.1.18). Catalysed by glutaminyl-tRNA synthetase: glnS (i14_0736).
- Phylloquinone <=> Phylloquinol. Phylloquinone + NADH + H+ <=> Phylloquinol + NAD+ (R03816, EC 1.6.5.2). Catalysed by NAD(P)H dehydrogenase (quinone): wrbA, i14_3033; NAD(P)H dehydrogenase (quinone): ytfG.
- 2',3'-Cyclic CMP <=> 3'-CMP. 2',3'-Cyclic CMP + H2O <=> 3'-CMP (R03929, EC 3.1.4.16). Catalysed by 2',3'-cyclic-nucleotide 2'-phosphodiesterase / 3'-nucleotidase: i14_4815.
- 3'-CMP <=> Cytidine. 3'-CMP + H2O <=> Cytidine + Orthophosphate (R02370, EC 3.1.3.6). Catalysed by 2',3'-cyclic-nucleotide 2'-phosphodiesterase / 3'-nucleotidase: i14_4815; 5'/3'-nucleotidase: surE.
- 3-Hydroxyisovaleryl-CoA <=> 3-Methylcrotonyl-CoA. 3-Hydroxyisovaleryl-CoA <=> 3-Methylcrotonyl-CoA + H2O (R04137, EC 4.2.1.17). Catalysed by 3-hydroxyacyl-CoA dehydrogenase / enoyl-CoA hydratase / 3-hydroxybutyryl-CoA epimerase: fadJ; 3-hydroxyacyl-CoA dehydrogenase / enoyl-CoA hydratase / 3-hydroxybutyryl-CoA epimerase / enoyl-CoA isomerase: fadB.
- alpha-D-Galactosyl-(1->4)-beta-D-galactosyl-(1->4)-beta-D-glucosyl-(1<->1)-ceramide <=> Lactosylceramide. alpha-D-Galactosyl-(1->4)-beta-D-galactosyl-(1->4)-beta-D-glucosyl-(1<->1)-ceramide + H2O <=> D-Galactose + Lactosylceramide (R03618, EC 3.2.1.22). Catalysed by alpha-galactosidase: melA.
- (2S,3S)-3-Hydroxy-2-methylbutanoyl-CoA <=> 2-Methylacetoacetyl-CoA. (2S,3S)-3-Hydroxy-2-methylbutanoyl-CoA + NAD+ <=> 2-Methylacetoacetyl-CoA + NADH + H+ (R04203, EC 1.1.1.35). Catalysed by 3-hydroxyacyl-CoA dehydrogenase / enoyl-CoA hydratase / 3-hydroxybutyryl-CoA epimerase: fadJ; 3-hydroxyacyl-CoA dehydrogenase / enoyl-CoA hydratase / 3-hydroxybutyryl-CoA epimerase / enoyl-CoA isomerase: fadB.
- (2S,3S)-3-Hydroxy-2-methylbutanoyl-CoA <=> 2-Methylbut-2-enoyl-CoA. (2S,3S)-3-Hydroxy-2-methylbutanoyl-CoA <=> 2-Methylbut-2-enoyl-CoA + H2O (R04204, EC 4.2.1.17). Catalysed by 3-hydroxyacyl-CoA dehydrogenase / enoyl-CoA hydratase / 3-hydroxybutyryl-CoA epimerase: fadJ; 3-hydroxyacyl-CoA dehydrogenase / enoyl-CoA hydratase / 3-hydroxybutyryl-CoA epimerase / enoyl-CoA isomerase: fadB.
- L-Selenocysteine <=> L-Selenocystathionine. O-Phosphorylhomoserine + L-Selenocysteine <=> L-Selenocystathionine + Orthophosphate (R04944, EC 2.5.1.48). Catalysed by cystathionine gamma-synthase: metB.
- L-Selenocystathionine <=> Selenohomocysteine. L-Selenocystathionine + H2O <=> Selenohomocysteine + Ammonia + Pyruvate (R04941, EC 4.4.1.13). Catalysed by cysteine-S-conjugate beta-lyase: metC; cysteine-S-conjugate beta-lyase: i14_1074, malY, i14_3129.
- Selenohomocysteine <=> L-Selenomethionine. Selenohomocysteine + 5-Methyltetrahydropteroyltri-L-glutamate <=> L-Selenomethionine + Tetrahydropteroyltri-L-glutamate (R09365, EC 2.1.1.13, 2.1.1.14). Catalysed by 5-methyltetrahydrofolate--homocysteine methyltransferase: metH; 5-methyltetrahydropteroyltriglutamate--homocysteine methyltransferase: metE.
- L-Selenomethionine <=> Selenomethionyl-tRNA(Met). ATP + L-Selenomethionine + tRNA(Met) <=> AMP + Diphosphate + Selenomethionyl-tRNA(Met) (R04773, EC 6.1.1.10). Catalysed by methionyl-tRNA synthetase: metG (i14_2441).
- L-Selenocysteine <=> L-Selenocystathionine. O-Succinyl-L-homoserine + L-Selenocysteine <=> L-Selenocystathionine + Succinate (R04946, EC 2.5.1.48). Catalysed by cystathionine gamma-synthase: metB.
- D-Urobilinogen <=> Bilirubin beta-diglucuronide. Bilirubin beta-diglucuronide + 2 H2O + 3 Reduced acceptor <=> D-Urobilinogen + 2 D-Glucuronate + 3 Acceptor (R04979, EC 3.2.1.31). Catalysed by beta-glucuronidase: uidA.
- 2',3'-Cyclic GMP <=> Guanosine 3'-phosphate. 2',3'-Cyclic GMP + H2O <=> Guanosine 3'-phosphate (R05135, EC 3.1.4.16). Catalysed by 2',3'-cyclic-nucleotide 2'-phosphodiesterase / 3'-nucleotidase: i14_4815.
- Guanosine 3'-phosphate <=> Guanosine. Guanosine 3'-phosphate + H2O <=> Guanosine + Orthophosphate (R02148, EC 3.1.3.6). Catalysed by 2',3'-cyclic-nucleotide 2'-phosphodiesterase / 3'-nucleotidase: i14_4815; 5'/3'-nucleotidase: surE.
- trans-3-Chloroallyl aldehyde <=> trans-3-Chloro-2-propene-1-ol. trans-3-Chloro-2-propene-1-ol + NAD+ <=> trans-3-Chloroallyl aldehyde + NADH + H+ (R05233, EC 1.1.1.1). Catalysed by S-(hydroxymethyl)glutathione dehydrogenase / alcohol dehydrogenase: adhC; acetaldehyde dehydrogenase / alcohol dehydrogenase: adhE; alcohol dehydrogenase, propanol-preferring: adhP; alcohol dehydrogenase: yiaY.
- cis-3-Chloroallyl aldehyde <=> cis-3-Chloro-2-propene-1-ol. cis-3-Chloro-2-propene-1-ol + NAD+ <=> cis-3-Chloroallyl aldehyde + NADH + H+ (R05234, EC 1.1.1.1). Catalysed by S-(hydroxymethyl)glutathione dehydrogenase / alcohol dehydrogenase: adhC; acetaldehyde dehydrogenase / alcohol dehydrogenase: adhE; alcohol dehydrogenase, propanol-preferring: adhP; alcohol dehydrogenase: yiaY.
- cis-2-Chloro-4-carboxymethylenebut-2-en-1,4-olide <=> 2-Chloromaleylacetate. cis-2-Chloro-4-carboxymethylenebut-2-en-1,4-olide + H2O <=> 2-Chloromaleylacetate (R05511, EC 3.1.1.45). Catalysed by carboxymethylenebutenolidase: i14_3428, i14_4366.
- Biuret <=> Urea-1-carboxylate. Biuret + H2O <=> Urea-1-carboxylate + Ammonia (R05563, EC 3.5.1.84). Catalysed by biuret amidohydrolase: i14_4363.
- D-Galactarate <=> 5-Dehydro-4-deoxy-D-glucarate. D-Galactarate <=> 5-Dehydro-4-deoxy-D-glucarate + H2O (R05608, EC 4.2.1.42). Catalysed by galactarate dehydratase: yhaG (i14_3573).
- Reduced riboflavin <=> Riboflavin. Reduced riboflavin + NADP+ <=> Riboflavin + NADPH + H+ (R05707, EC 1.5.1.41). Catalysed by NAD(P)H-flavin reductase: fre.
- D-Sorbitol <=> Sorbitol 6-phosphate. Protein N(pi)-phospho-L-histidine + D-Sorbitol <=> Protein histidine + Sorbitol 6-phosphate (R05820, EC 2.7.1.198). Catalysed by glucitol/sorbitol PTS system EIIA component: srlB (i14_2989); glucitol/sorbitol PTS system EIIB component: srlE (i14_2988); glucitol/sorbitol PTS system EIIC component: srlA (i14_2987).
- Sorbitol 6-phosphate <=> Sorbose 1-phosphate. Sorbitol 6-phosphate + NADP+ <=> Sorbose 1-phosphate + NADPH + H+ (R03234, EC 1.1.1.-). Catalysed by L-sorbose 1-phosphate reductase: i14_3235, i14_4570.
- Sorbitol 6-phosphate <=> D-Fructose 6-phosphate. Sorbitol 6-phosphate + NAD+ <=> D-Fructose 6-phosphate + NADH + H+ (R07133, EC 1.1.1.140). Catalysed by sorbitol-6-phosphate 2-dehydrogenase: srlD (i14_2990), i14_4575.
- L-Allothreonine <=> Glycine. L-Allothreonine <=> Glycine + Acetaldehyde (R06171, EC 4.1.2.48). Catalysed by threonine aldolase: ybjU.
- Quinate <=> 3-Dehydroquinate. Quinate + NADP+ <=> 3-Dehydroquinate + NADPH + H+ (R06846, EC 1.1.1.282). Catalysed by quinate/shikimate dehydrogenase: aroE.
- (6Z,9Z,12Z)-Octadecatrienoic acid <=> Linoleate. Linoleate + 2 Reduced ferredoxin + Oxygen + 2 H+ <=> (6Z,9Z,12Z)-Octadecatrienoic acid + 2 Oxidized ferredoxin + 2 H2O (R07063, EC 1.14.19.46). Catalysed by sn-1 linoleoyl-lipid 6-desaturase: i14_1525.
- 1-(1-Alkenyl)-sn-glycero-3-phosphoethanolamine <=> O-1-Alk-1-enyl-2-acyl-sn-glycero-3-phosphoethanolamine. O-1-Alk-1-enyl-2-acyl-sn-glycero-3-phosphoethanolamine + H2O <=> 1-(1-Alkenyl)-sn-glycero-3-phosphoethanolamine + Carboxylate (R07379, EC 3.1.1.4). Catalysed by phospholipase A1/A2: pldA.
- (R)-Lipoate <=> Lipoyl-AMP. ATP + (R)-Lipoate <=> Diphosphate + Lipoyl-AMP (R07770, EC 6.3.1.20). Catalysed by lipoate---protein ligase: lplA.
- 4-Fluoromuconolactone <=> 2-Maleylacetate. 4-Fluoromuconolactone + H2O <=> 2-Maleylacetate + Hydrofluoric acid (R08121, EC 3.1.1.45). Catalysed by carboxymethylenebutenolidase: i14_3428, i14_4366.
- N-Acetyl-D-galactosamine <=> N-Acetyl-D-galactosamine 6-phosphate. N-Acetyl-D-galactosamine + Protein N(pi)-phospho-L-histidine <=> N-Acetyl-D-galactosamine 6-phosphate + Protein histidine (R08366, EC 2.7.1.-). Catalysed by N-acetylgalactosamine PTS system EIIA component: i14_3581; N-acetylgalactosamine PTS system EIIB component: agaV (i14_3578); N-acetylgalactosamine PTS system EIIC component: i14_3579; N-acetylgalactosamine PTS system EIID component: i14_3580.
- N-Acetyl-D-galactosamine 6-phosphate <=> D-Galactosamine 6-phosphate. N-Acetyl-D-galactosamine 6-phosphate + H2O <=> D-Galactosamine 6-phosphate + Acetate (R05168, EC 3.5.1.-). Catalysed by N-acetylgalactosamine-6-phosphate deacetylase: i14_3582.
- D-Galactosamine <=> D-Galactosamine 6-phosphate. D-Galactosamine + Protein N(pi)-phospho-L-histidine <=> D-Galactosamine 6-phosphate + Protein histidine (R08367, EC 2.7.1.-). Catalysed by N-acetylgalactosamine PTS system EIIA component: i14_3581; galactosamine PTS system EIIB component: agaB (i14_3585); galactosamine PTS system EIIC component: agaC (i14_3586); galactosamine PTS system EIID component: agaD (i14_3587).
- Reduced riboflavin <=> Riboflavin. Reduced riboflavin + NAD+ <=> Riboflavin + NADH + H+ (R09750, EC 1.5.1.41). Catalysed by NAD(P)H-flavin reductase: fre.
- Linamarin <=> Acetone cyanohydrin. Linamarin + H2O <=> Acetone cyanohydrin + beta-D-Glucose (R10040, EC 3.2.1.21). Catalysed by beta-glucosidase: bglX.
- Biotin sulfoxide <=> Biotin. Biotin sulfoxide + NADPH + H+ <=> Biotin + NADP+ + H2O (R10127, EC 1.-.-.-). Catalysed by biotin/methionine sulfoxide reductase: bisC (i14_4037).
- Propane-1,2-diol <=> Hydroxyacetone. Propane-1,2-diol + NAD+ <=> Hydroxyacetone + NADH + H+ (R10717, EC 1.1.1.6). Catalysed by glycerol dehydrogenase: gldA.
- L-Allothreonine <=> L-2-Amino-3-oxobutanoic acid. L-Allothreonine + NADP+ <=> L-2-Amino-3-oxobutanoic acid + NADPH + H+ (R10851, EC 1.1.1.381). Catalysed by 3-hydroxy acid dehydrogenase / malonic semialdehyde reductase: ydfG.
- (S)-2-Aminobutanoate <=> 2-Oxobutanoate. (S)-2-Aminobutanoate + 2-Oxoglutarate <=> 2-Oxobutanoate + L-Glutamate (R10991, EC 2.6.1.42). Catalysed by branched-chain amino acid aminotransferase: ilvE.
- (S)-2-Aminobutanoate <=> gamma-L-Glutamyl-L-2-aminobutyrate. ATP + L-Glutamate + (S)-2-Aminobutanoate <=> ADP + Orthophosphate + gamma-L-Glutamyl-L-2-aminobutyrate (R10993, EC 6.3.2.2). Catalysed by glutamate---cysteine ligase: gshA.
- gamma-L-Glutamyl-L-2-aminobutyrate <=> Ophthalmate. ATP + gamma-L-Glutamyl-L-2-aminobutyrate + Glycine <=> ADP + Orthophosphate + Ophthalmate (R10994, EC 6.3.2.3). Catalysed by glutathione synthase: gshB.
- (R)-Lipoate <=> Enzyme N6-(lipoyl)lysine. ATP + (R)-Lipoate + [Lipoyl-carrier protein]-L-lysine <=> Protein N6-(lipoyl)lysine + AMP + Diphosphate (R11143, EC 6.3.1.20). Catalysed by lipoate---protein ligase: lplA.
- H. pylori KDO2-lipid IVA <=> Stearoyl-KDO2-lipid IVA. Octadecanoyl-[acyl-carrier protein] + H. pylori KDO2-lipid IVA <=> Stearoyl-KDO2-lipid IVA + Acyl-carrier protein (R12193, EC 2.3.1.-). Catalysed by Kdo2-lipid IVA lauroyltransferase/acyltransferase: htrB.
- Acyl-[acyl-carrier protein] <=> Acyl phosphate. Acyl-[acyl-carrier protein] + Orthophosphate <=> Acyl phosphate + Acyl-carrier protein (R12240, EC 2.3.1.274). Catalysed by phosphate acyltransferase: plsX (i14_1244).
- (R)-Lipoate <=> Lipoylprotein. ATP + (R)-Lipoate + Glycine cleavage system H <=> Lipoylprotein + AMP + Diphosphate (R12433, EC 6.3.1.20). Catalysed by lipoate---protein ligase: lplA.
- Dihydrolipoate <=> Dihydrolipoyl-AMP. ATP + Dihydrolipoate <=> Dihydrolipoyl-AMP + Diphosphate (R12434). Catalysed by lipoate---protein ligase: lplA.
- Daidzin <=> Daidzein. Daidzin + H2O <=> Daidzein + beta-D-Glucose (R13051, EC 3.2.1.21). Catalysed by beta-glucosidase: bglX.
- Triuret <=> 1-Carboxybiuret. Triuret + H2O <=> 1-Carboxybiuret + Ammonia (R13636, EC 3.5.2.-). Catalysed by triuret hydrolase: i14_4363.
- Acyl-[acyl-carrier protein] + Malonyl-[acyl-carrier protein] <=> 3-Oxoacyl-[acyl-carrier protein] + CO2 + Acyl-carrier protein (R02768, EC 2.3.1.179, 2.3.1.41). Catalysed by 3-oxoacyl-[acyl-carrier-protein] synthase I: i14_1082, fabB; 3-oxoacyl-[acyl-carrier-protein] synthase II: i14_1079, fabF.

Other genes on the map
- i14_0783: hypothetical protein [K00424; EC 7.1.1.7]
- atpB (i14_4257): F0F1 ATP synthase subunit A [K02108]
- atpF (i14_4255): F0F1 ATP synthase subunit B [K02109]
- atpE (i14_4256): F0F1 ATP synthase subunit C [K02110]
- atpA (i14_4252): F0F1 ATP synthase subunit alpha [K02111; EC 7.1.2.2, 7.2.2.1]
- atpD (i14_4250): F0F1 ATP synthase subunit beta [K02112; EC 7.1.2.2, 7.2.2.1]
- atpH (i14_4253): F0F1 ATP synthase subunit delta [K02113]
- atpC (i14_4249): F0F1 ATP synthase subunit epsilon [K02114]
- atpG (i14_4251): F0F1 ATP synthase subunit gamma [K02115]
- cyoC (i14_0522): cytochrome o ubiquinol oxidase subunit III [K02299]
- cyoD (i14_0521): cytochrome o ubiquinol oxidase subunit IV [K02300]
- fucU (i14_3097): fucose operon fucU protein [K02431; EC 5.1.3.29]
- nagB (i14_0722): glucosamine-6-phosphate deaminase [K02564; EC 3.5.99.6]
- rfaC (i14_4109): ADP-heptose:LPS heptosyl transferase I [K02841; EC 2.4.99.23]
- rfaF (i14_4108): ADP-heptose:LPS heptosyltransferase II [K02843; EC 2.4.99.24]
- rfaG (i14_4117): lipopolysaccharide core biosynthesis protein [K02844; EC 2.4.1.-]
- waaL (i14_4110): Lipid A-core, surface polymer ligase [K02847; EC 2.4.99.26]
- rfaP (i14_4116): lipopolysaccharide core biosynthesis protein [K02848; EC 2.7.1.235]
- rfaQ (i14_4118): lipopolysaccharide core biosynthesis protein [K02849; EC 2.4.99.25]
- rfaY (i14_4113): lipopolysaccharide core biosynthesis protein [K02850; EC 2.7.1.-]
- rfaI (i14_4115): lipopolysaccharide 1,3-galactosyltransferase [K03275; EC 2.4.1.-]
- rfaJ (i14_4114): lipopolysaccharide 1,2-glucosyltransferase [K03276; EC 2.4.1.-]
- torC (i14_1034): cytochrome c-type protein torC [K03532]
- torD (i14_1036): chaperone protein TorD [K03533]
- ftsI (i14_0093): peptidoglycan synthetase ftsI precursor [K03587; EC 3.4.16.4]
- mtgA (i14_3652): monofunctional biosynthetic peptidoglycan [K03814; EC 2.4.99.28]
- ndh (i14_1264): NADH dehydrogenase [K03885; EC 1.6.5.9]
- mrcB (i14_0168): penicillin-binding protein 1b [K05365; EC 2.4.99.28, 3.4.16.4]
- mrcA (i14_3838): peptidoglycan synthetase [K05366; EC 2.4.99.28, 3.4.16.4]
- pbpC (i14_2837): penicillin-binding protein 1C [K05367; EC 2.4.99.28]
- mrdA (i14_0694): penicillin-binding protein 2 [K05515; EC 3.4.16.4]
- dacA (i14_0690): D-alanyl-D-alanine carboxypeptidase fraction A [K07258; EC 3.4.16.4]
- dacC (i14_0888): D-alanyl-D-alanine carboxypeptidase fraction C [K07258; EC 3.4.16.4]
- dacD (i14_2339): D-alanyl-D-alanine carboxypeptidase [K07258; EC 3.4.16.4]
- dacB (i14_3626): D-alanyl-D-alanine [K07259; EC 3.4.16.4, 3.4.21.-]
- yecK (i14_2104): cytochrome c-type protein torY [K07821]
- yhbT (i14_3600): hypothetical protein [K24843]
- i14_3404: hypothetical protein [K28561; EC 1.-.-.-]

Modules complete in this genome
- Valine/isoleucine biosynthesis, pyruvate => valine / 2-oxobutanoate => isoleucine (M00019)
- Serine biosynthesis, glycerate-3P => serine (M00020)
- Cysteine biosynthesis, serine => cysteine (M00021)
- Shikimate pathway, phosphoenolpyruvate + erythrose-4P => chorismate (M00022)
- Tryptophan biosynthesis, chorismate => tryptophan (M00023)
- Phenylalanine biosynthesis, chorismate => phenylpyruvate => phenylalanine (M00024)
- Tyrosine biosynthesis, chorismate => HPP => tyrosine (M00025)
- GABA (gamma-Aminobutyrate) shunt (M00027)
- Riboflavin biosynthesis, plants and bacteria, GTP => riboflavin/FMN/FAD (M00125)
- Tetrahydrofolate biosynthesis, GTP => THF (M00126)
- Fumarate reductase, prokaryotes (M00150)
- C10-C20 isoprenoid biosynthesis, bacteria (M00364)
- Histidine biosynthesis, PRPP => histidine (M00026)
- Ornithine biosynthesis, glutamate => ornithine (M00028)
- Thiamine biosynthesis, prokaryotes, AIR (+ DXP/tyrosine) => TMP/TPP (M00127)
- De novo purine biosynthesis, PRPP + glutamine => IMP (M00048)
- Adenine ribonucleotide biosynthesis, IMP => ADP,ATP (M00049)
- Guanine ribonucleotide biosynthesis, IMP => GDP,GTP (M00050)
- Pyrimidine ribonucleotide biosynthesis, UMP => UDP/UTP,CDP/CTP (M00052)
- Deoxyribonucleotide biosynthesis, ADP/GDP/CDP/UDP => dATP/dGTP/dCTP/dUTP (M00053)
- beta-Oxidation, acyl-CoA synthesis (M00086)
- Polyamine biosynthesis, arginine => agmatine => putrescine => spermidine (M00133)
- KDO2-lipid A biosynthesis, Raetz pathway, LpxL-LpxM type (M00060)
- Glucuronate degradation, glucuronate => pyruvate + glyceraldehyde-3P (M00061)
- CMP-KDO biosynthesis, ribulose-5P => CMP-KDO (M00063)
- ADP-LDmanHep biosynthesis, sedoheptulose-7P => ADP-LDmanHep (M00064)
- Cytochrome bd ubiquinol oxidase (M00153)
- NADH:quinone oxidoreductase, prokaryotes (M00144)
- Succinate dehydrogenase, prokaryotes (M00149)
- Citrate cycle, first carbon oxidation, oxaloacetate => 2-oxoglutarate (M00010)
- Citrate cycle, second carbon oxidation, 2-oxoglutarate => oxaloacetate (M00011)
- Glyoxylate cycle (M00012)
- Glycolysis, core module involving three-carbon compounds (M00002)
- Gluconeogenesis, oxaloacetate => fructose-6P (M00003)
- Pentose phosphate pathway (Pentose phosphate cycle) (M00004)
- PRPP biosynthesis, ribose-5P => PRPP (M00005)
- Pentose phosphate pathway, oxidative phase, glucose-6P => ribulose-5P (M00006)
- Glycolysis (Embden-Meyerhof pathway), glucose => pyruvate (M00001)
- NAD biosynthesis, aspartate => quinolinate => NAD (M00115)
- Menaquinone biosynthesis, chorismate (+ polyprenyl-PP) => menaquinol (M00116)
- Ubiquinone biosynthesis, prokaryotes, chorismate (+ polyprenyl-PP) => ubiquinol (M00117)
- Glutathione biosynthesis, glutamate => glutathione (M00118)
- Pantothenate biosynthesis, valine/L-aspartate => pantothenate (M00119)
- Pentose phosphate pathway, non-oxidative phase, fructose-6P => ribose-5P (M00007)
- Entner-Doudoroff pathway, glucose-6P => glyceraldehyde-3P + pyruvate (M00008)
- Citrate cycle (TCA cycle, Krebs cycle) (M00009)
- Proline biosynthesis, glutamate => proline (M00015)
- Lysine biosynthesis, succinyl-DAP pathway, aspartate => lysine (M00016)
- Methionine biosynthesis, aspartate => homoserine => methionine (M00017)
- Threonine biosynthesis, aspartate => homoserine => threonine (M00018)
- Coenzyme A biosynthesis, pantothenate => CoA (M00120)
- Heme biosynthesis, plants and bacteria, glutamate => heme (M00121)
- Biotin biosynthesis, pimeloyl-ACP/CoA => biotin (M00123)
- Pyridoxal phosphate biosynthesis, erythrose-4P => pyridoxal-P (M00124)
- C5 isoprenoid biosynthesis, non-mevalonate pathway (M00096)
- Assimilatory sulfate reduction, sulfate => H2S (M00176)
- UDP-Glc biosynthesis, Glc => UDP-Glc (M00549)
- Ascorbate degradation, ascorbate => D-xylulose-5P (M00550)
- Galactonate degradation, De Ley-Doudoroff pathway, galactonate => glycerate-3P (M00552)
- Betaine biosynthesis, choline => betaine (M00555)
- Glycine cleavage system (M00621)
- Galactose degradation, Leloir pathway, galactose => alpha-D-glucose-1P (M00632)
- Und-P-alpha-L-Ara4N biosynthesis, UDP-Glc => UDP-L-Ara4FN => Und-P-alpha-L-Ara4N (M00761)
- Cytochrome o ubiquinol oxidase (M00417)
- UDP-Gal biosynthesis, Gal => UDP-Gal (M00554)
- Dissimilatory nitrate reduction, nitrate => ammonia (M00530)
- Isoleucine biosynthesis, threonine => 2-oxobutanoate => isoleucine (M00570)
- Pimeloyl-ACP biosynthesis, BioC-BioH pathway, malonyl-ACP => pimeloyl-ACP (M00572)
- Galacturonate degradation, bacteria, galacturonate => pyruvate + glyceraldehyde-3P (M00631)
- F-type ATPase, prokaryotes and chloroplasts (M00157)
- Phosphate acetyltransferase-acetate kinase pathway, acetyl-CoA => acetate (M00579)
- Leucine biosynthesis, 2-oxoisovalerate => 2-oxoisocaproate (M00432)
- Fatty acid biosynthesis, initiation (M00082)
- Fatty acid biosynthesis, elongation (M00083)
- CAM (Crassulacean acid metabolism), dark (M00168)
- Pyruvate oxidation, pyruvate => acetyl-CoA (M00307)
- beta-Oxidation (M00087)
- Phosphatidylethanolamine (PE) biosynthesis, PA => PS => PE (M00093)
- Arginine biosynthesis, ornithine => arginine (M00844)
- Siroheme biosynthesis, glutamyl-tRNA => siroheme (M00846)
- Glycogen degradation, glycogen => glucose-6P (M00855)
- Glycogen biosynthesis, glucose-1P => glycogen/starch (M00854)
- Arginine succinyltransferase pathway, arginine => glutamate (M00879)
- Lipoic acid biosynthesis, plants and bacteria, octanoyl-ACP => dihydrolipoyl-E2/H (M00881)
- Molybdenum cofactor biosynthesis, GTP => molybdenum cofactor (M00880)
- Pyrimidine deoxyribonucleotide biosynthesis, UDP => dTTP (M00938)
- Pyrimidine degradation, uracil => 3-hydroxypropanoate (M00939)
- Proline degradation, proline => glutamate (M00970)
- Lysine degradation, bacteria, L-lysine => succinate (M00956)
- Guanine ribonucleotide degradation, GMP => Urate (M00959)
- UDP-GlcNAc biosynthesis, prokaryotes, Fru-6P => UDP-GlcNAc (M00909)
- Adenine ribonucleotide degradation, AMP => Urate (M00958)
- Aerobactin biosynthesis, lysine => aerobactin (M00918)
- Thiamine salvage pathway, HMP/HET => TMP (M00899)
- Ubiquinone biosynthesis, O2-independent, prokaryotes, chorismate (+ polyprenyl-PP) => ubiquinol (M00989)
- UDP-MurNAc biosynthesis, Fru-6P => UDP-MurNAc (M00995)
- GDP-L-Fuc biosynthesis, GDP-Man => GDP-L-Fuc (M01016)
- PreQ1 biosynthesis, GTP => 7-Aminomethyl-7-deazaguanine (M00988)
- UDP-ManNAcA biosynthesis, UDP-GlcNAc => UDP-ManNAcA (M01014)
- dTDP-D-Fuc4NAc biosynthesis, Glc-1P => dTDP-D-Fuc4NAc (M01025)
- Methylcitrate cycle (M00982)
- GDP-Man biosynthesis, Fru-6P => GDP-Man (M01000)

Related pathways
- Glycolysis / Gluconeogenesis; Citrate cycle (TCA cycle); Pentose phosphate pathway; Pentose and glucuronate interconversions; Fructose and mannose metabolism; Galactose metabolism; Ascorbate and aldarate metabolism; Fatty acid biosynthesis; Fatty acid degradation; Secondary bile acid biosynthesis; Ubiquinone and other terpenoid-quinone biosynthesis; Oxidative phosphorylation; Arginine biosynthesis; Purine metabolism; Pyrimidine metabolism; Alanine, aspartate and glutamate metabolism; Glycine, serine and threonine metabolism; Monobactam biosynthesis; Cysteine and methionine metabolism; Valine, leucine and isoleucine degradation; Valine, leucine and isoleucine biosynthesis; Lysine biosynthesis; Lysine degradation; Arginine and proline metabolism; Carbapenem biosynthesis; Histidine metabolism; Tyrosine metabolism; Phenylalanine metabolism; Chlorocyclohexane and chlorobenzene degradation; Benzoate degradation; Fluorobenzoate degradation; Tryptophan metabolism; Phenylalanine, tyrosine and tryptophan biosynthesis; Novobiocin biosynthesis; beta-Alanine metabolism; Taurine and hypotaurine metabolism; Phosphonate and phosphinate metabolism; Selenocompound metabolism; Cyanoamino acid metabolism; D-Amino acid metabolism; Glutathione metabolism; Starch and sucrose metabolism; Other glycan degradation; Amino sugar and nucleotide sugar metabolism; Streptomycin biosynthesis; Polyketide sugar unit biosynthesis; Acarbose and validamycin biosynthesis; Lipopolysaccharide biosynthesis; O-Antigen nucleotide sugar biosynthesis; O-Antigen repeat unit biosynthesis; Exopolysaccharide biosynthesis; Peptidoglycan biosynthesis; Teichoic acid biosynthesis; Glycerolipid metabolism; Inositol phosphate metabolism; Glycerophospholipid metabolism; Ether lipid metabolism; Linoleic acid metabolism; alpha-Linolenic acid metabolism; Sphingolipid metabolism; Pyruvate metabolism; Toluene degradation; Chloroalkane and chloroalkene degradation; Naphthalene degradation; Aminobenzoate degradation; Glyoxylate and dicarboxylate metabolism; Nitrotoluene degradation; Propanoate metabolism; Butanoate metabolism; C5-Branched dibasic acid metabolism; One carbon pool by folate; Methane metabolism; Carbon fixation by Calvin cycle; Other carbon fixation pathways; Thiamine metabolism; Riboflavin metabolism; Vitamin B6 metabolism; Nicotinate and nicotinamide metabolism; Pantothenate and CoA biosynthesis; Biotin metabolism; Lipoic acid metabolism; Folate biosynthesis; Porphyrin metabolism; Terpenoid backbone biosynthesis; Pinene, camphor and geraniol degradation; Nitrogen metabolism; Sulfur metabolism; Caprolactam degradation; Degradation of flavonoids; Biosynthesis of various other secondary metabolites; Biosynthesis of various plant secondary metabolites; Biosynthesis of unsaturated fatty acids; Biosynthesis of siderophore group nonribosomal peptides
